Fatty acid biosynthesis in Acinetobacter baumannii strain 509173.8
Subsystem of iCN718 strain model 509173.8, a genome-scale metabolic model of Acinetobacter baumannii strain 509173.8. It holds 4 reactions and 16 genes.

1. Acetyl-CoA carboxylase (ACCOAC), EC 6.4.1.2
   Acetyl-CoA + ATP C10H12N5O13P3 + Bicarbonate => ADP C10H12N5O10P2 + H+ + Malonyl CoA C24H33N7O19P3S + Phosphate  (cytosol)
   Genes: (ABAYE0614 or ABAYE1537 or ABAYE1538 or ABAYE3153) and (ABAYE1537 or ABAYE2291 or ABAYE2438)

2. Malonyl-CoA-ACP transacylase (MCOATA), EC 2.3.1.-, 2.3.1.0, 2.3.1.39
   Acyl carrier protein + Malonyl CoA C24H33N7O19P3S => CoA + Malonyl-[acyl-carrier protein]  (cytosol)
   Genes: ABAYE2227 or ABAYE2993

3. Acetyl-CoA ACP transacylase (ACOATA), EC 2.3.1.-, 2.3.1.179, 2.3.1.180
   Acyl carrier protein + Acetyl-CoA => Acetyl-ACP + CoA  (cytosol)
   Genes: ABAYE2562

4. PPACO
   Acyl carrier protein + Propanoyl-CoA => CoA + Propanoyl-ACP  (cytosol)
   Genes: ABAYE1514 or ABAYE1706 or ABAYE2246 or (ABAYE2992 and ABAYE3250 and ABAYE2951 and ABAYE2562 and ABAYE1586)

Genes: ABAYE0614, ABAYE1537, ABAYE1538, ABAYE3153, ABAYE2291, ABAYE2438, ABAYE2227, ABAYE2993, ABAYE2562, ABAYE1514, ABAYE1706, ABAYE2246, ABAYE2992, ABAYE3250, ABAYE2951, ABAYE1586